Nicotinate and nicotinamide metabolism - Taylorella asinigenitalis 14/45
KEGG pathway tat00760
Organism: Taylorella asinigenitalis 14/45 (Prokaryotes > Bacteria > Betaproteobacteria > Taylorella)
Genes are placed on KEGG's reference pathway by orthology. The organism may not use every step.
Class: Metabolism > Metabolism of cofactors and vitamins

Reactions
Nicotinate D-ribonucleotide <=> Deamino-NAD+. ATP + Nicotinate D-ribonucleotide <=> Diphosphate + Deamino-NAD+ (R03005, EC 2.7.7.18). Catalysed by nicotinate-nucleotide adenylyltransferase: nadD (KUM_1184).
Deamino-NAD+ => NAD+. ATP + Deamino-NAD+ + L-Glutamine + H2O <=> AMP + Diphosphate + NAD+ + L-Glutamate (R00257, EC 6.3.5.1). Catalysed by NAD+ synthase (glutamine-hydrolysing): nadE (KUM_0051).
Succinate semialdehyde => Succinate. Succinate semialdehyde + NAD+ + H2O <=> Succinate + NADH + H+ (R00713, EC 1.2.1.16). Catalysed by succinate-semialdehyde dehydrogenase / glutarate-semialdehyde dehydrogenase: gabD (KUM_0427), KUM_0064.
Succinate semialdehyde => Succinate. Succinate semialdehyde + NADP+ + H2O <=> Succinate + NADPH + H+ (R00714, EC 1.2.1.16, 1.2.1.79). Catalysed by succinate-semialdehyde dehydrogenase / glutarate-semialdehyde dehydrogenase: gabD, KUM_0064.
Nicotinate D-ribonucleotide <=> Nicotinate. Nicotinate D-ribonucleotide + Diphosphate + ADP + Orthophosphate <=> Nicotinate + 5-Phospho-alpha-D-ribose 1-diphosphate + ATP + H2O + H+ (R01724, EC 6.3.4.21). Catalysed by nicotinate phosphoribosyltransferase: pncB (KUM_0553).
Nicotinate D-ribonucleotide => Nicotinate D-ribonucleoside. Nicotinate D-ribonucleotide + H2O <=> Nicotinate D-ribonucleoside + Orthophosphate (R03346, EC 3.1.3.5). Catalysed by 5'/3'-nucleotidase: surE (KUM_0820).
Nicotinamide => Nicotinate. Nicotinamide + H2O <=> Nicotinate + Ammonia (R01268, EC 3.5.1.19). Catalysed by nicotinamidase/pyrazinamidase: KUM_0453.
Nicotinamide D-ribonucleotide <=> NAD+. ATP + Nicotinamide D-ribonucleotide <=> Diphosphate + NAD+ (R00137, EC 2.7.7.18). Catalysed by nicotinate-nucleotide adenylyltransferase: nadD.
NAD+ => NADP+. ATP + NAD+ <=> ADP + NADP+ (R00104, EC 2.7.1.23). Catalysed by NAD+ kinase: nadK (KUM_0702).
Nicotinamide D-ribonucleotide => Nicotinate D-ribonucleotide. Nicotinamide D-ribonucleotide + H2O <=> Nicotinate D-ribonucleotide + Ammonia (R02322, EC 3.5.1.42). Catalysed by nicotinamide-nucleotide amidase: cinA1 (KUM_0221).
Nicotinamide D-ribonucleotide => Nicotinamide-beta-riboside. Nicotinamide D-ribonucleotide + H2O <=> Nicotinamide-beta-riboside + Orthophosphate (R02323, EC 3.1.3.5). Catalysed by 5'/3'-nucleotidase: surE.
